Organism: Escherichia coli K-12
Category: Metabolite Pathway / Metabolic
Propagated by homology from SMP0653541

## Description
The metabolism of 1-Acyl-sn-glycero-3-phosphoethanolamine compounds represents a tightly coordinated sequence of biosynthetic and degradative processes that connect lipid metabolism with central carbon pathways such as glycolysis. The pathway typically begins with the formation of glycerol 3-phosphate, generated through the NADPH-dependent reduction of dihydroxyacetone phosphate (DHAP) by glycerol-3-phosphate dehydrogenase, linking the lipid pathway to glycolytic intermediates. This glycerol 3-phosphate then serves as a foundational scaffold for phospholipid biosynthesis. In the first acylation step, glycerol-3-phosphate acyltransferase transfers an acyl group from a corresponding acyl-CoA (such as lauroyl-, myristoyl-, or palmitoyl-CoA) to the sn-1 position, producing a lysophosphatidic acid (LysoPA) species. A second acyl chain, typically unsaturated, is added at the sn-2 position by 1-acylglycerol-3-phosphate O-acyltransferase, forming a fully acylated phosphatidic acid (PA). This PA is then activated by CDP-diglyceride synthetase using cytidine triphosphate (CTP) to yield CDP-diacylglycerol (CDP-DG), a key intermediate in the biosynthesis of phospholipids. Through the action of phosphatidylserine synthase, L-serine is incorporated to form phosphatidylserine (PS), which is subsequently decarboxylated by phosphatidylserine decarboxylase to produce phosphatidylethanolamine (PE). This PE can then undergo N-acylation of its ethanolamine headgroup, catalyzed by phospholipase A1, which transfers an additional acyl group (often saturated) from an acyl-CoA to form 1-Acyl-sn-glycero-3-phosphoethanolamine (N-acyl-PE). At this point, the N-acyl-PE molecule may function as a membrane-associated signaling or structural lipid. However, it can also be routed back into central metabolism. Glycerophosphoryl diester phosphodiesterase hydrolyzes the compound to yield 1-acyl-sn-glycerol 3-phosphate, ethanolamine, and a proton. The liberated ethanolamine is further catabolized by ethanolamine ammonia-lyase, which converts it into acetaldehyde and ammonia. Acetaldehyde is then oxidized by acetaldehyde dehydrogenase in the presence of NAD⁺ and Coenzyme A to form acetyl-CoA, a core metabolic intermediate that feeds directly into the TCA cycle or glycolysis via the acetyl-CoA.

## References
PMID 8041620, PMID 9278503, PMID 16738553, PMID 10074094, PMID 6251087, PMID 6997313, PMID 1557036, PMID 2995358, PMID 2002065, PMID 9205837, PMID 3042771, PMID 7610040, PMID 1851953, PMID 2829735

Pathway: 2-Acyl-sn-glycero-3-phosphoglycerol (N-C18:0) metabolism (SMP0678182)